Phosphonate and phosphinate metabolism in Desulfosporosinus acidiphilus (strain DSM 22704 / JCM 16185 / SJ4)
Subsystem of Path2Models BMID000000142684, a genome-scale metabolic model of Desulfosporosinus acidiphilus (strain DSM 22704 / JCM 16185 / SJ4). It holds 4 reactions and 9 genes.
The model assigns no subsystems; reactions are grouped by the KEGG pathway of their KEGG reaction, so a group may be only a fragment of its pathway. Arrows are two-way because the pipeline did not curate directions.

- H(+) + CoA + N-acetyl demethylphosphinothricin <-> acetyl-CoA(4-) + demethyl-phosphinothricin in the intracellular. acetyl-CoA:demethylphosphinothricin N-acetyltransferase (EC 2.3.1.-), encoded by Desaci_1666 or Desaci_3116.
- H(+) + methylphosphonate + ATP <-> alpha-D-ribose 1-methylphosphonate 5-triphosphate + adenine in the intracellular. RXN0-6732.c (EC 2.7.8.37), encoded by Desaci_1727 or Desaci_1728 or Desaci_1729 or Desaci_1734.
- 2 H(+) + diphosphate(3-) + alpha-D-ribose 1-methylphosphonate 5-phosphate <-> alpha-D-ribose 1-methylphosphonate 5-triphosphate + H2O in the intracellular. RXN0-6733.c (EC 3.6.1.63), encoded by Desaci_1732 or Desaci_1739.
- alpha-D-ribose 1-methylphosphonate 5-phosphate <-> kegg_C20440 + methane in the intracellular. alpha-D-Ribose 1-methylphosphonate 5-phosphate <=> alpha-D-Ribose-1,2-cyclic-phosphate-5-phosphate + Methane (EC 4.7.1.1), encoded by Desaci_1730.

Genes: Desaci_1666, Desaci_3116, Desaci_1727, Desaci_1728, Desaci_1729, Desaci_1734, Desaci_1732, Desaci_1739, Desaci_1730